One subsystem of Path2Models BMID000000142463, a genome-scale metabolic model of Wolbachia endosymbiont of Drosophila simulans wHa: 9 reactions and 10 genes.
The model assigns no subsystems; reactions are grouped by the KEGG pathway of their KEGG reaction, so a group may be only a fragment of its pathway. Arrows are two-way because the pipeline did not curate directions.

1. 2-phospho-D-glycerate hydro-lyase (phosphoenolpyruvate-forming), EC 4.2.1.11
   H2O + phosphoenolpyruvate <=> 2-phospho-D-glycerate  (intracellular)
   Genes: wHa_02860

2. 2-Phospho-D-glycerate 2,3-phosphomutase, EC 5.4.2.1, 5.4.2.4
   3-phospho-D-glycerate <=> 2-phospho-D-glycerate  (intracellular)
   Genes: wHa_07490

3. D-Fructose-1,6-bisphosphate 1-phosphohydrolase, EC 3.1.3.11
   H2O + D-fructofuranose 1,6-bisphosphate(4-) <=> beta-D-fructofuranose 6-phosphate(2-) + phosphate  (intracellular)
   Genes: wHa_05850

4. ATP:D-fructose-6-phosphate 1-phosphotransferase, EC 2.7.1.11
   H(+) + D-fructofuranose 1,6-bisphosphate(4-) + ADP <=> ATP + beta-D-fructofuranose 6-phosphate(2-)  (intracellular)
   Genes: wHa_05850

5. (S)-malate:NAD+ oxidoreductase, EC 1.1.1.299, 1.1.1.37, 1.1.1.38
   H(+) + NADH(2-) + oxaloacetate <=> NAD(+) + (S)-malate  (intracellular)
   Genes: wHa_09390

6. pyruvate:ferredoxin 2-oxidoreductase (CoA-acetylating), EC 1.2.7.-, 1.2.7.1
   H(+) + CO(2) + reduced ferredoxin + acetyl-CoA(4-) <=> CoA + oxidized ferredoxin + pyruvate  (intracellular)
   Genes: wHa_03060 or wHa_04100 or wHa_05270 or wHa_06370 or wHa_09830

7. 5,10-Methylenetetrahydrofolate:glycine hydroxymethyltransferase, EC 2.1.2.1
   (6R)-5,10-methylenetetrahydrofolate + H2O + glycine <=> L-serine + (6S)-5,6,7,8-tetrahydrofolate  (intracellular)
   Genes: wHa_08660

8. 5,10-methylenetetrahydromethanopterin:glycine hydroxymethyltransferase, EC 2.1.2.-, 2.1.2.1
   H2O + glycine + 5,10-methylenetetrahydromethanopterin(3-) <=> L-serine + 5,6,7,8-tetrahydromethanopterin(3-)  (intracellular)
   Genes: wHa_08660

9. L-Serine:glyoxylate aminotransferase, EC 2.6.1.45
   L-serine + glyoxylate <=> glycine + 3-hydroxypyruvate  (intracellular)
   Genes: wHa_08660

Subsystem: Methane metabolism